AGORA 1.03 Clostridium sporogenes ATCC 15579: Citric acid cycle
Organism: Clostridium sporogenes ATCC 15579
17 reactions and 12 genes.

- CO2 + Reduced ferredoxin + Succinyl-CoA ⇌ 2-Oxoglutarate + CoA + Oxidized ferredoxin + H+ in the cytosol. 2-oxoglutarate synthase (rev), encoded by 6666666.58973.peg.128 and 6666666.58973.peg.129 and 6666666.58973.peg.130.
- Isocitrate + NAD+ ⇌ 2-Oxoglutarate + CO2 + NADH in the cytosol. isocitrate dehydrogenase NAD (EC 1.1.1.286, 1.1.1.41), encoded by 6666666.58973.peg.1032.
- FADH2 + Ubiquinone-8 ⇌ FAD + Ubiquinol-8 in the cytosol. succinate dehyrdogenase, no gene assigned.
- Citrate ⇌ Isocitrate in the cytosol. Aconitase (EC 4.2.1.3), encoded by 6666666.58973.peg.1031.
- cis-Aconitate + H2O ⇌ Isocitrate in the cytosol. aconitase (half-reaction B, Isocitrate hydro-lyase) (EC 4.2.1.3), encoded by 6666666.58973.peg.1031.
- Citrate ⇌ cis-Aconitate + H2O in the cytosol. aconitase (half-reaction A, Citrate hydro-lyase) (EC 4.2.1.3), encoded by 6666666.58973.peg.1031.
- Acetyl-CoA + H2O + Oxaloacetate → Citrate + CoA + H+ in the cytosol. citrate synthase (EC 2.3.3.1, 2.3.3.16, 2.3.3.3), no gene assigned.
- Fumarate + Menaquinol 8 → Menaquinone 8 + Succinate in the cytosol. fumarate reductase, no gene assigned.
- FAD + Succinate ⇌ FADH2 + Fumarate in the cytosol. succinate dehydrogenase (EC 1.3.5.1), no gene assigned.
- 2-Demethylmenaquinol 8 + Fumarate → 2-Demethylmenaquinone 8 + Succinate in the cytosol. fumarate reductase (EC 1.3.99.1), no gene assigned.
- Ubiquinone-8 + Succinate → Fumarate + Ubiquinol-8 in the cytosol. succinate dehydrogenase (irreversible), no gene assigned.
- Fumarate + Ubiquinol-8 → Ubiquinone-8 + Succinate in the cytosol. fumarate reductase, no gene assigned.
- Fumarate + H2O ⇌ (S)-malate(2-) in the cytosol. Fumarase (EC 4.2.1.2), encoded by 6666666.58973.peg.109 or 6666666.58973.peg.110.
- (S)-malate(2-) + NAD+ ⇌ H+ + NADH + Oxaloacetate in the cytosol. Malate Dehydrogenase (EC 1.1.1.299, 1.1.1.37), encoded by 6666666.58973.peg.2328 or 6666666.58973.peg.1716.
- ATP + Oxaloacetate ⇌ ADP + CO2 + Phosphoenolpyruvate in the cytosol. phosphoenolpyruvate carboxykinase, encoded by 6666666.58973.peg.3767.
- (S)-malate(2-) + NAD+ → CO2 + NADH + pyruvate in the cytosol. malic enzyme (NAD) (EC 1.1.1.38, 1.1.1.39), encoded by 6666666.58973.peg.708.
- ATP + Bicarbonate + pyruvate → ADP + H+ + Oxaloacetate + phosphate in the cytosol. pyruvate carboxylase (EC 6.4.1.1), encoded by 6666666.58973.peg.266.

Genes: 6666666.58973.peg.1031, 6666666.58973.peg.109, 6666666.58973.peg.110, 6666666.58973.peg.1032, 6666666.58973.peg.2328, 6666666.58973.peg.1716, 6666666.58973.peg.708, 6666666.58973.peg.128, 6666666.58973.peg.129, 6666666.58973.peg.130, 6666666.58973.peg.266, 6666666.58973.peg.3767